One subsystem of Path2Models BMID000000141425, a genome-scale metabolic model of Thermosediminibacter oceani (strain ATCC BAA-1034 / DSM 16646 / JW/IW-1228P): 13 reactions and 19 genes.
The model assigns no subsystems; reactions are grouped by the KEGG pathway of their KEGG reaction, so a group may be only a fragment of its pathway. Arrows are two-way because the pipeline did not curate directions.

1. ATP:L-aspartate 4-phosphotransferase, EC 2.7.2.4
   ATP + L-aspartate(1-) <=> 4-phosphonato-L-aspartic acid(2-) + ADP  (intracellular)
   Genes: Toce_0625 or MetaCyc_GHIS_633_MONOMER
   KEGG R00480

2. L-Aspartate-4-semialdehyde:NADP+ oxidoreductase (phosphorylating), EC 1.2.1.11
   H(+) + 4-phosphonato-L-aspartic acid(2-) + NADPH <=> L-aspartate 4-semialdehyde + NADP(+) + phosphate  (intracellular)
   Genes: Toce_0624 or MetaCyc_GHIS_632_MONOMER
   KEGG R02291

3. L-aspartate-4-semialdehyde hydro-lyase [adding pyruvate and cyclizing; (2S,4S)-4-hydroxy-2,3,4,5-tetrahydrodipicolinate-forming], EC 4.3.3.-, 4.3.3.7
   pyruvate + L-aspartate 4-semialdehyde <=> H(+) + H2O + (4S)-4-hydroxy-2,3,4,5-tetrahydro-(2S)-dipicolinate  (intracellular)
   Genes: Toce_0017 or MetaCyc_GHIS_17_MONOMER
   KEGG R10147

4. L-homoserine:NADP+ oxidoreductase, EC 1.1.1.3
   H(+) + L-aspartate 4-semialdehyde + NADPH <=> L-homoserine zwitterion + NADP(+)  (intracellular)
   Genes: MetaCyc_GHIS_633_MONOMER
   KEGG R01775

5. 2,3,4,5-Tetrahydrodipicolinate:NADP+ oxidoreductase, EC 1.3.1.26
   H(+) + NADPH + (S)-2,3-dihydrodipicolinate <=> (S)-2,3,4,5-tetrahydrodipicolinate(2-) + NADP(+)  (intracellular)
   Genes: Toce_0889 or Toce_1489
   KEGG R04199

6. LL-2,6-diaminoheptanedioate:2-oxoglutarate aminotransferase, EC 2.6.1.83
   H(+) + H2O + (S)-2,3,4,5-tetrahydrodipicolinate(2-) + L-glutamate <=> 2-oxoglutarate + (2S,6S)-2,6-diaminopimelic acid dizwitterion  (intracellular)
   Genes: Toce_1019 or MetaCyc_GHIS_1031_MONOMER
   KEGG R07613

7. N-Succinyl-LL-2,6-diaminoheptanedioate amidohydrolase, EC 3.5.1.18
   succinate(2-) + (2S,6S)-2,6-diaminopimelic acid dizwitterion <=> N-(3-carboxylatopropionyl)-LL-2,6-diaminopimelate(2-) + H2O  (intracellular)
   Genes: Toce_1760
   KEGG R02734

8. LL-2,6-Diaminoheptanedioate 2-epimerase, EC 5.1.1.7
   (2S,6S)-2,6-diaminopimelic acid dizwitterion <=> meso-2,6-diaminopimelic acid dizwitterion  (intracellular)
   Genes: Toce_1018 or MetaCyc_GHIS_1030_MONOMER
   KEGG R02735

9. meso-2,6-diaminoheptanedioate carboxy-lyase (L-lysine-forming), EC 4.1.1.20
   H(+) + meso-2,6-diaminopimelic acid dizwitterion <=> CO(2) + L-lysinium(1+)  (intracellular)
   Genes: Toce_1137 or MetaCyc_GHIS_1149_MONOMER
   KEGG R00451

10. UDP-N-acetylmuramoyl-L-alanyl-D-glutamate:(L)-meso-2,6-diaminoheptanedioate gamma-ligase (ADP-forming), EC 6.3.2.13
   H(+) + UDP-N-acetylmuramoyl-L-alanyl-D-gamma-glutamyl-meso-2,6-diaminoheptanedioate(4-) + ADP + phosphate <=> ATP + meso-2,6-diaminopimelic acid dizwitterion + UDP-N-acetylmuramoyl-L-alanyl-D-glutamate(4-)  (intracellular)
   Genes: Toce_0947 or MetaCyc_GHIS_958_MONOMER
   KEGG R02788

11. 2,3,4,5-Tetrahydrodipicolinate:NAD+ oxidoreductase, EC 1.3.1.26
   H(+) + NADH(2-) + (S)-2,3-dihydrodipicolinate <=> (S)-2,3,4,5-tetrahydrodipicolinate(2-) + NAD(+)  (intracellular)
   Genes: Toce_0889 or Toce_1489
   KEGG R04198

12. R04336, EC 3.5.99.-
   H(+) + H2O + (S)-2,3,4,5-tetrahydrodipicolinate(2-) <=> (S)-2-amino-6-oxopimelate  (intracellular)
   KEGG R04336

13. UDP-N-acetylmuramoyl-L-alanyl-D-glutamyl-meso-2,6-diaminoheptanedioate:D-alanyl-D-alanine ligase(ADP-forming), EC 6.3.2.10, 6.3.2.15
   H(+) + UDP-N-acetylmuramoyl-L-alanyl-D-glutamyl-6-carboxy-L-lysyl-D-alanyl-D-alanine + ADP + phosphate <=> UDP-N-acetylmuramoyl-L-alanyl-D-gamma-glutamyl-meso-2,6-diaminoheptanedioate(4-) + ATP + D-alanyl-D-alanine  (intracellular)
   Genes: Toce_0948 or MetaCyc_GHIS_959_MONOMER
   KEGG R04617

Genes: Toce_0625, MetaCyc_GHIS_633_MONOMER, Toce_0624, MetaCyc_GHIS_632_MONOMER, Toce_1019, MetaCyc_GHIS_1031_MONOMER, Toce_0948, MetaCyc_GHIS_959_MONOMER, Toce_0017, MetaCyc_GHIS_17_MONOMER, Toce_0889, Toce_1489, Toce_1760, Toce_1018, MetaCyc_GHIS_1030_MONOMER, Toce_1137, MetaCyc_GHIS_1149_MONOMER, Toce_0947, MetaCyc_GHIS_958_MONOMER

Subsystem: Lysine biosynthesis